Pathway: Metabolic pathways - Acinetobacter dispersus (part 2 of 7)
KEGG pathway ads01100
Organism: Acinetobacter dispersus (Prokaryotes > Bacteria > other Gammaproteobacteria > Acinetobacter)
Genes are placed on KEGG's reference pathway by orthology. The organism may not use every step.
Only part of this genome's gene assignments is listed here.

Pimeloyl-ACP biosynthesis, BioC-BioH pathway, malonyl-ACP => pimeloyl-ACP (module M00572, complete in this genome):
3. 3-Ketoglutaryl-[acp] methyl ester <=> 3-Hydroxyglutaryl-[acp] methyl ester. 3-Ketoglutaryl-[acp] methyl ester + NADPH + H+ <=> 3-Hydroxyglutaryl-[acp] methyl ester + NADP+ (R10116, EC 1.1.1.100). Catalysed by 3-oxoacyl-[acyl-carrier protein] reductase: FPL17_05175, FPL17_07325, FPL17_09130, fabG, FPL17_15385.
4. 3-Hydroxyglutaryl-[acp] methyl ester <=> Enoylglutaryl-[acp] methyl ester. 3-Hydroxyglutaryl-[acp] methyl ester <=> Enoylglutaryl-[acp] methyl ester + H2O (R10117, EC 4.2.1.59). Catalysed by 3-hydroxyacyl-[acyl-carrier-protein] dehydratase: fabZ.
5. Enoylglutaryl-[acp] methyl ester <=> Glutaryl-[acp] methyl ester. Enoylglutaryl-[acp] methyl ester + NADPH + H+ <=> Glutaryl-[acp] methyl ester + NADP+ (R10118, EC 1.3.1.10). Catalysed by enoyl-[acyl-carrier protein] reductase I: FPL17_11570.
6. Glutaryl-[acp] methyl ester <=> 3-Ketopimeloyl-[acp] methyl ester. Glutaryl-[acp] methyl ester + Malonyl-[acyl-carrier protein] <=> 3-Ketopimeloyl-[acp] methyl ester + CO2 + Acyl-carrier protein (R10119, EC 2.3.1.41). Catalysed by 3-oxoacyl-[acyl-carrier-protein] synthase I: FPL17_09940.
7. 3-Ketopimeloyl-[acp] methyl ester <=> 3-Hydroxypimeloyl-[acp] methyl ester. 3-Ketopimeloyl-[acp] methyl ester + NADPH + H+ <=> 3-Hydroxypimeloyl-[acp] methyl ester + NADP+ (R10120, EC 1.1.1.100). Catalysed by 3-oxoacyl-[acyl-carrier protein] reductase: FPL17_05175, FPL17_07325, FPL17_09130, fabG, FPL17_15385.
8. 3-Hydroxypimeloyl-[acp] methyl ester <=> Enoylpimeloyl-[acp] methyl ester. 3-Hydroxypimeloyl-[acp] methyl ester <=> Enoylpimeloyl-[acp] methyl ester + H2O (R10121, EC 4.2.1.59). Catalysed by 3-hydroxyacyl-[acyl-carrier-protein] dehydratase: fabZ.
9. Enoylpimeloyl-[acp] methyl ester <=> Pimeloyl-[acyl-carrier protein] methyl ester. Enoylpimeloyl-[acp] methyl ester + NADPH + H+ <=> Pimeloyl-[acyl-carrier protein] methyl ester + NADP+ (R10122, EC 1.3.1.10). Catalysed by enoyl-[acyl-carrier protein] reductase I: FPL17_11570.
10. Pimeloyl-[acyl-carrier protein] methyl ester <=> Pimeloyl-[acyl-carrier protein]. Pimeloyl-[acyl-carrier protein] methyl ester + H2O <=> Pimeloyl-[acyl-carrier protein] + Methanol (R09725, EC 3.1.1.85). Catalysed by pimeloyl-[acyl-carrier protein] methyl ester esterase: FPL17_10270.

Histidine biosynthesis, PRPP => histidine (module M00026, complete in this genome):
1. 5-Phospho-alpha-D-ribose 1-diphosphate <=> 1-(5-Phospho-D-ribosyl)-ATP. 1-(5-Phospho-D-ribosyl)-ATP + Diphosphate <=> ATP + 5-Phospho-alpha-D-ribose 1-diphosphate (R01071, EC 2.4.2.17). Catalysed by ATP phosphoribosyltransferase: FPL17_10970; ATP phosphoribosyltransferase regulatory subunit: FPL17_07840.
2. 1-(5-Phospho-D-ribosyl)-ATP <=> Phosphoribosyl-AMP. 1-(5-Phospho-D-ribosyl)-ATP + H2O <=> Phosphoribosyl-AMP + Diphosphate (R04035, EC 3.6.1.31). Catalysed by phosphoribosyl-AMP cyclohydrolase / phosphoribosyl-ATP pyrophosphohydrolase: FPL17_12490.
3. Phosphoribosyl-AMP <=> 5-(5-Phospho-D-ribosylaminoformimino)-1-(5-phosphoribosyl)-imidazole-4-carboxamide. Phosphoribosyl-AMP + H2O <=> 5-(5-Phospho-D-ribosylaminoformimino)-1-(5-phosphoribosyl)-imidazole-4-carboxamide (R04037, EC 3.5.4.19). Catalysed by phosphoribosyl-AMP cyclohydrolase / phosphoribosyl-ATP pyrophosphohydrolase: FPL17_12490.
4. 5-(5-Phospho-D-ribosylaminoformimino)-1-(5-phosphoribosyl)-imidazole-4-carboxamide <=> N-(5'-Phospho-D-1'-ribulosylformimino)-5-amino-1-(5''-phospho-D-ribosyl)-4-imidazolecarboxamide (R04640, EC 5.3.1.16). Catalysed by phosphoribosylformimino-5-aminoimidazole carboxamide ribotide isomerase: hisA (FPL17_15600).
5. N-(5'-Phospho-D-1'-ribulosylformimino)-5-amino-1-(5''-phospho-D-ribosyl)-4-imidazolecarboxamide <=> D-erythro-1-(Imidazol-4-yl)glycerol 3-phosphate. N-(5'-Phospho-D-1'-ribulosylformimino)-5-amino-1-(5''-phospho-D-ribosyl)-4-imidazolecarboxamide + L-Glutamine <=> D-erythro-1-(Imidazol-4-yl)glycerol 3-phosphate + 1-(5'-Phosphoribosyl)-5-amino-4-imidazolecarboxamide + L-Glutamate (R04558, EC 4.3.2.10). Catalysed by imidazole glycerol-phosphate synthase subunit HisF: hisF (FPL17_15545); imidazole glycerol-phosphate synthase subunit HisH: hisH (FPL17_15620).
6. D-erythro-1-(Imidazol-4-yl)glycerol 3-phosphate <=> 3-(Imidazol-4-yl)-2-oxopropyl phosphate. D-erythro-1-(Imidazol-4-yl)glycerol 3-phosphate <=> 3-(Imidazol-4-yl)-2-oxopropyl phosphate + H2O (R03457, EC 4.2.1.19). Catalysed by imidazoleglycerol-phosphate dehydratase: hisB (FPL17_15625).
7. 3-(Imidazol-4-yl)-2-oxopropyl phosphate <=> L-Histidinol phosphate. L-Histidinol phosphate + 2-Oxoglutarate <=> 3-(Imidazol-4-yl)-2-oxopropyl phosphate + L-Glutamate (R03243, EC 2.6.1.9). Catalysed by histidinol-phosphate aminotransferase: FPL17_10950.
8. L-Histidinol phosphate <=> L-Histidinol. Reaction R03013.
9. L-Histidinol <=> L-Histidinal. L-Histidinol + NAD+ <=> L-Histidinal + NADH + H+ (R03012, EC 1.1.1.23). Catalysed by histidinol dehydrogenase: hisD (FPL17_10955).
10. L-Histidinal <=> L-Histidine. L-Histidinal + H2O + NAD+ <=> L-Histidine + NADH + H+ (R01163, EC 1.1.1.23). Catalysed by histidinol dehydrogenase: hisD.

Gluconeogenesis, oxaloacetate => fructose-6P (module M00003, complete in this genome):
1. Oxaloacetate <=> Phosphoenolpyruvate. GTP + Oxaloacetate <=> GDP + Phosphoenolpyruvate + CO2 (R00431, EC 4.1.1.32). Catalysed by phosphoenolpyruvate carboxykinase (GTP): FPL17_00420. Alternatively: ITP + Oxaloacetate <=> IDP + Phosphoenolpyruvate + CO2 (R00726, EC 4.1.1.32). Catalysed by phosphoenolpyruvate carboxykinase (GTP): FPL17_00420.
2. Phosphoenolpyruvate <=> 2-Phospho-D-glycerate. 2-Phospho-D-glycerate <=> Phosphoenolpyruvate + H2O (R00658, EC 4.2.1.11). Catalysed by enolase 1/2/3: FPL17_04665.
3. 2-Phospho-D-glycerate <=> 3-Phospho-D-glycerate (R01518, EC 5.4.2.12). Catalysed by 2,3-bisphosphoglycerate-independent phosphoglycerate mutase: FPL17_13045.
4. 3-Phospho-D-glycerate <=> 3-Phospho-D-glyceroyl phosphate. ATP + 3-Phospho-D-glycerate <=> ADP + 3-Phospho-D-glyceroyl phosphate (R01512, EC 2.7.2.3). Catalysed by phosphoglycerate kinase: FPL17_07280.
5. 3-Phospho-D-glyceroyl phosphate <=> D-Glyceraldehyde 3-phosphate. D-Glyceraldehyde 3-phosphate + Orthophosphate + NAD+ <=> 3-Phospho-D-glyceroyl phosphate + NADH + H+ (R01061, EC 1.2.1.12). Catalysed by glyceraldehyde 3-phosphate dehydrogenase (phosphorylating): FPL17_01280, FPL17_07855.
6. D-Glyceraldehyde 3-phosphate <=> Glycerone phosphate (R01015, EC 5.3.1.1). Catalysed by triosephosphate isomerase (TIM): FPL17_12575.
7. Glycerone phosphate + D-Glyceraldehyde 3-phosphate <=> D-Fructose 1,6-bisphosphate. D-Fructose 1,6-bisphosphate <=> Glycerone phosphate + D-Glyceraldehyde 3-phosphate (R01068, EC 4.1.2.13). Catalysed by fructose-bisphosphate aldolase, class II: FPL17_04140.
8. D-Fructose 1,6-bisphosphate <=> D-Fructose 6-phosphate. D-Fructose 1,6-bisphosphate + H2O <=> D-Fructose 6-phosphate + Orthophosphate (R00762, EC 3.1.3.11). Catalysed by fructose-1,6-bisphosphatase I: FPL17_08330.

Methylcitrate cycle (module M00982, complete in this genome):
1. Oxaloacetate + Propanoyl-CoA <=> 2-Methylcitrate. 2-Methylcitrate + CoA <=> Propanoyl-CoA + Oxaloacetate + H2O (R00931, EC 2.3.3.5). Catalysed by 2-methylcitrate synthase: prpC.
2. 2-Methylcitrate <=> 2-Methyl-trans-aconitate. 2-Methylcitrate <=> 2-Methyl-trans-aconitate + H2O (R11263, EC 4.2.1.117). Catalysed by 2-methylcitrate dehydratase (2-methyl-trans-aconitate forming): acnD (FPL17_13815).
3. 2-Methyl-trans-aconitate <=> (Z)-But-2-ene-1,2,3-tricarboxylate (R11264, EC 5.3.3.-). Catalysed by 2-methylaconitate isomerase: prpF (FPL17_18475).
4. (Z)-But-2-ene-1,2,3-tricarboxylate <=> (2S,3R)-3-Hydroxybutane-1,2,3-tricarboxylate. (2S,3R)-3-Hydroxybutane-1,2,3-tricarboxylate <=> (Z)-But-2-ene-1,2,3-tricarboxylate + H2O (R04425, EC 4.2.1.99). Catalysed by aconitate hydratase 2 / 2-methylisocitrate dehydratase: FPL17_03570; aconitate hydratase A / 2-methylisocitrate dehydratase: acnA.
5. (2S,3R)-3-Hydroxybutane-1,2,3-tricarboxylate <=> Succinate. (2S,3R)-3-Hydroxybutane-1,2,3-tricarboxylate <=> Pyruvate + Succinate (R00409, EC 4.1.3.30). Catalysed by isocitrate/methylisocitrate lyase: FPL17_01405; methylisocitrate lyase: prpB (FPL17_13825).
6. Succinate <=> Fumarate. Reaction R02164 (FPL17_18830, FPL17_18835, sdhC, sdhD), as in step 8 of module M00009.
7. Fumarate <=> (S)-Malate. Reaction R01082 (FPL17_16910, fumC), as in step 9 of module M00009.
8. (S)-Malate <=> Oxaloacetate. Reaction R00342 (FPL17_11785), as in step 10 of module M00009. Alternatively: Reaction R00361 (mqo), as in step 10 of module M00009.

Deoxyribonucleotide biosynthesis, ADP/GDP/CDP/UDP => dATP/dGTP/dCTP/dUTP (module M00053, complete in this genome):
1. ADP <=> dADP. dADP + Thioredoxin disulfide + H2O <=> Thioredoxin + ADP (R02017, EC 1.17.4.1). Catalysed by ribonucleoside-diphosphate reductase alpha chain: FPL17_10685; ribonucleoside-diphosphate reductase beta chain: FPL17_10695.
2. dADP <=> dATP. ATP + dADP <=> ADP + dATP (R01137, EC 2.7.4.6). Catalysed by nucleoside-diphosphate kinase: FPL17_17230.
3. New starting compound: GDP <=> dGDP. dGDP + Thioredoxin disulfide + H2O <=> GDP + Thioredoxin (R02019, EC 1.17.4.1). Catalysed by ribonucleoside-diphosphate reductase alpha chain: FPL17_10685; ribonucleoside-diphosphate reductase beta chain: FPL17_10695.
4. dGDP <=> dGTP. ATP + dGDP <=> ADP + dGTP (R01857, EC 2.7.4.6). Catalysed by nucleoside-diphosphate kinase: FPL17_17230.
5. New starting compound: CDP <=> dCDP. dCDP + Thioredoxin disulfide + H2O <=> Thioredoxin + CDP (R02024, EC 1.17.4.1). Catalysed by ribonucleoside-diphosphate reductase alpha chain: FPL17_10685; ribonucleoside-diphosphate reductase beta chain: FPL17_10695.
6. dCDP <=> dCTP. ATP + dCDP <=> ADP + dCTP (R02326, EC 2.7.4.6). Catalysed by nucleoside-diphosphate kinase: FPL17_17230.
7. New starting compound: UDP <=> dUDP. dUDP + Thioredoxin disulfide + H2O <=> Thioredoxin + UDP (R02018, EC 1.17.4.1). Catalysed by ribonucleoside-diphosphate reductase alpha chain: FPL17_10685; ribonucleoside-diphosphate reductase beta chain: FPL17_10695.
8. dUDP <=> dUTP. ATP + dUDP <=> ADP + dUTP (R02331, EC 2.7.4.6). Catalysed by nucleoside-diphosphate kinase: FPL17_17230.

Benzoate degradation, benzoate => catechol / methylbenzoate => methylcatechol (module M00551, complete in this genome):
1. Benzoate <=> (1R,6S)-1,6-Dihydroxycyclohexa-2,4-diene-1-carboxylate. Benzoate + NADH + H+ + Oxygen <=> (1R,6S)-1,6-Dihydroxycyclohexa-2,4-diene-1-carboxylate + NAD+ (R05621, EC 1.14.12.10). Catalysed by benzoate/toluate 1,2-dioxygenase subunit alpha: benA (FPL17_10290); benzoate/toluate 1,2-dioxygenase subunit beta: benB (FPL17_10295); benzoate/toluate 1,2-dioxygenase reductase component: FPL17_10300.
2. (1R,6S)-1,6-Dihydroxycyclohexa-2,4-diene-1-carboxylate <=> Catechol. (1R,6S)-1,6-Dihydroxycyclohexa-2,4-diene-1-carboxylate + NAD+ <=> Catechol + NADH + CO2 + H+ (R00813, EC 1.3.1.25). Catalysed by dihydroxycyclohexadiene carboxylate dehydrogenase: FPL17_10305.
3. New starting compound: Toluate <=> cis-1,2-Dihydroxy-4-methylcyclohexa-3,5-diene-1-carboxylate. Toluate + Oxygen + NADH + H+ <=> cis-1,2-Dihydroxy-4-methylcyclohexa-3,5-diene-1-carboxylate + NAD+ (R05290, EC 1.14.12.-). Catalysed by benzoate/toluate 1,2-dioxygenase subunit alpha: benA; benzoate/toluate 1,2-dioxygenase subunit beta: benB; benzoate/toluate 1,2-dioxygenase reductase component: FPL17_10300.
4. cis-1,2-Dihydroxy-4-methylcyclohexa-3,5-diene-1-carboxylate <=> 4-Methylcatechol. cis-1,2-Dihydroxy-4-methylcyclohexa-3,5-diene-1-carboxylate + NAD+ <=> 4-Methylcatechol + CO2 + NADH + H+ (R05292, EC 1.3.1.67). Catalysed by dihydroxycyclohexadiene carboxylate dehydrogenase: FPL17_10305.
5. New starting compound: o-Toluate <=> 1,2-Dihydroxy-6-methylcyclohexa-3,5-dienecarboxylate. o-Toluate + Oxygen + NADH + H+ <=> 1,2-Dihydroxy-6-methylcyclohexa-3,5-dienecarboxylate + NAD+ (R05428, EC 1.14.12.-). Catalysed by benzoate/toluate 1,2-dioxygenase subunit alpha: benA; benzoate/toluate 1,2-dioxygenase subunit beta: benB; benzoate/toluate 1,2-dioxygenase reductase component: FPL17_10300.
6. 1,2-Dihydroxy-6-methylcyclohexa-3,5-dienecarboxylate <=> 2,3-Dihydroxytoluene. 1,2-Dihydroxy-6-methylcyclohexa-3,5-dienecarboxylate + NAD+ <=> 2,3-Dihydroxytoluene + NADH + CO2 + H+ (R05314, EC 1.3.1.68). Catalysed by dihydroxycyclohexadiene carboxylate dehydrogenase: FPL17_10305.
7. New starting compound: m-Methylbenzoate <=> 1,6-Dihydroxy-5-methylcyclohexa-2,4-dienecarboxylate. m-Methylbenzoate + NADH + Oxygen + H+ <=> 1,6-Dihydroxy-5-methylcyclohexa-2,4-dienecarboxylate + NAD+ (R05665, EC 1.14.12.-). Catalysed by benzoate/toluate 1,2-dioxygenase subunit alpha: benA; benzoate/toluate 1,2-dioxygenase subunit beta: benB; benzoate/toluate 1,2-dioxygenase reductase component: FPL17_10300.
8. 1,6-Dihydroxy-5-methylcyclohexa-2,4-dienecarboxylate <=> 2,3-Dihydroxytoluene. 1,6-Dihydroxy-5-methylcyclohexa-2,4-dienecarboxylate + NAD+ <=> 2,3-Dihydroxytoluene + CO2 + NADH + H+ (R05309, EC 1.3.1.-). Catalysed by dihydroxycyclohexadiene carboxylate dehydrogenase: FPL17_10305.

Siroheme biosynthesis, glutamyl-tRNA => siroheme (module M00846, complete in this genome):
1. L-Glutamyl-tRNA(Glu) <=> (S)-4-Amino-5-oxopentanoate. Reaction R04109 (FPL17_10030), as in step 2 of module M00121.
2. (S)-4-Amino-5-oxopentanoate <=> 5-Aminolevulinate. Reaction R02272 (hemL), as in step 3 of module M00121.
3. 5-Aminolevulinate <=> Porphobilinogen. Reaction R00036 (hemB), as in step 4 of module M00121.
4. Porphobilinogen <=> Hydroxymethylbilane. Reaction R00084 (hemC), as in step 5 of module M00121.
5. Hydroxymethylbilane <=> Uroporphyrinogen III. Reaction R03165 (FPL17_12900), as in step 6 of module M00121.
6. Uroporphyrinogen III <=> Precorrin 2. 2 S-Adenosyl-L-methionine + Uroporphyrinogen III <=> 2 S-Adenosyl-L-homocysteine + Precorrin 2 (R03194, EC 2.1.1.107). Catalysed by uroporphyrin-III C-methyltransferase / precorrin-2 dehydrogenase / sirohydrochlorin ferrochelatase: cobA (FPL17_18720).
7. Precorrin 2 <=> Sirohydrochlorin. Precorrin 2 + NAD+ <=> Sirohydrochlorin + NADH + H+ (R03947, EC 1.3.1.76). Catalysed by uroporphyrin-III C-methyltransferase / precorrin-2 dehydrogenase / sirohydrochlorin ferrochelatase: cobA.
8. Sirohydrochlorin <=> Siroheme. Siroheme + 2 H+ <=> Fe2+ + Sirohydrochlorin (R02864, EC 4.99.1.4). Catalysed by uroporphyrin-III C-methyltransferase / precorrin-2 dehydrogenase / sirohydrochlorin ferrochelatase: cobA.

PreQ1 biosynthesis, GTP => 7-Aminomethyl-7-deazaguanine (module M00988, complete in this genome):
1. GTP <=> Formamidopyrimidine nucleoside triphosphate. Reaction R00428 (folE), as in step 1 of module M00126.
2. Formamidopyrimidine nucleoside triphosphate <=> 2,5-Diaminopyrimidine nucleoside triphosphate. Reaction R05046 (folE), as in step 2 of module M00126.
3. 2,5-Diaminopyrimidine nucleoside triphosphate <=> 2,5-Diamino-6-(5'-triphosphoryl-3',4'-trihydroxy-2'-oxopentyl)-amino-4-oxopyrimidine. Reaction R05048 (folE), as in step 3 of module M00126.
4. 2,5-Diamino-6-(5'-triphosphoryl-3',4'-trihydroxy-2'-oxopentyl)-amino-4-oxopyrimidine <=> 7,8-Dihydroneopterin 3'-triphosphate. Reaction R04639 (folE), as in step 4 of module M00126.
5. 7,8-Dihydroneopterin 3'-triphosphate <=> 6-Carboxy-5,6,7,8-tetrahydropterin. 7,8-Dihydroneopterin 3'-triphosphate + H2O <=> 6-Carboxy-5,6,7,8-tetrahydropterin + Acetaldehyde + Triphosphate (R09959, EC 4.1.2.50). Catalysed by 6-pyruvoyltetrahydropterin/6-carboxytetrahydropterin synthase: FPL17_04255.
6. 6-Carboxy-5,6,7,8-tetrahydropterin <=> 7-Carboxy-7-carbaguanine. 6-Carboxy-5,6,7,8-tetrahydropterin <=> 7-Carboxy-7-carbaguanine + Ammonia (R10002, EC 4.3.99.3). Catalysed by 7-carboxy-7-deazaguanine synthase: queE (FPL17_08200).
7. 7-Carboxy-7-carbaguanine <=> 7-Cyano-7-carbaguanine. 2 ATP + Ammonia + 7-Carboxy-7-carbaguanine <=> 2 AMP + 2 Diphosphate + 7-Cyano-7-carbaguanine (R09978, EC 6.3.4.20). Catalysed by 7-cyano-7-deazaguanine synthase: queC (FPL17_08205).
8. 7-Cyano-7-carbaguanine <=> 7-Aminomethyl-7-carbaguanine. 7-Aminomethyl-7-carbaguanine + 2 NADP+ <=> 7-Cyano-7-carbaguanine + 2 NADPH + 2 H+ (R07605, EC 1.7.1.13). Catalysed by 7-cyano-7-deazaguanine reductase: queF (FPL17_03340).

Shikimate pathway, phosphoenolpyruvate + erythrose-4P => chorismate (module M00022, complete in this genome):
1. Phosphoenolpyruvate + D-Erythrose 4-phosphate <=> 2-Dehydro-3-deoxy-D-arabino-heptonate 7-phosphate. Phosphoenolpyruvate + D-Erythrose 4-phosphate + H2O <=> 2-Dehydro-3-deoxy-D-arabino-heptonate 7-phosphate + Orthophosphate (R01826, EC 2.5.1.54). Catalysed by 3-deoxy-7-phosphoheptulonate synthase: FPL17_04615, FPL17_05745.
2. 2-Dehydro-3-deoxy-D-arabino-heptonate 7-phosphate <=> 3-Dehydroquinate. 2-Dehydro-3-deoxy-D-arabino-heptonate 7-phosphate <=> 3-Dehydroquinate + Orthophosphate (R03083, EC 4.2.3.4). Catalysed by 3-dehydroquinate synthase: aroB (FPL17_15895).
3. 3-Dehydroquinate <=> 3-Dehydroshikimate. 3-Dehydroquinate <=> 3-Dehydroshikimate + H2O (R03084, EC 4.2.1.10). Catalysed by 3-dehydroquinate dehydratase I: FPL17_02765; 3-dehydroquinate dehydratase II: aroQ (FPL17_06400).
4. 3-Dehydroshikimate <=> Shikimate. Shikimate + NADP+ <=> 3-Dehydroshikimate + NADPH + H+ (R02413, EC 1.1.1.25). Catalysed by shikimate dehydrogenase: aroE (FPL17_16290).
5. Shikimate <=> Shikimate 3-phosphate. ATP + Shikimate <=> ADP + Shikimate 3-phosphate (R02412, EC 2.7.1.71). Catalysed by shikimate kinase: aroK (FPL17_15890).
6. Shikimate 3-phosphate <=> 5-O-(1-Carboxyvinyl)-3-phosphoshikimate. Phosphoenolpyruvate + Shikimate 3-phosphate <=> Orthophosphate + 5-O-(1-Carboxyvinyl)-3-phosphoshikimate (R03460, EC 2.5.1.19). Catalysed by cyclohexadieny/prephenate dehydrogenase / 3-phosphoshikimate 1-carboxyvinyltransferase: FPL17_04025.
7. 5-O-(1-Carboxyvinyl)-3-phosphoshikimate <=> Chorismate. 5-O-(1-Carboxyvinyl)-3-phosphoshikimate <=> Chorismate + Orthophosphate (R01714, EC 4.2.3.5). Catalysed by chorismate synthase: aroC (FPL17_05555).

UDP-MurNAc biosynthesis, Fru-6P => UDP-MurNAc (module M00995, complete in this genome):
1. D-Fructose 6-phosphate <=> D-Glucosamine 6-phosphate. L-Glutamine + D-Fructose 6-phosphate <=> L-Glutamate + D-Glucosamine 6-phosphate (R00768, EC 2.6.1.16). Catalysed by glutamine---fructose-6-phosphate transaminase (isomerizing): glmS (FPL17_14725).
2. D-Glucosamine 6-phosphate <=> alpha-D-Glucosamine 1-phosphate. alpha-D-Glucosamine 1-phosphate <=> D-Glucosamine 6-phosphate (R02060, EC 5.4.2.10). Catalysed by phosphoglucosamine mutase: glmM (FPL17_15190).
3. alpha-D-Glucosamine 1-phosphate <=> N-Acetyl-alpha-D-glucosamine 1-phosphate. Acetyl-CoA + alpha-D-Glucosamine 1-phosphate <=> CoA + N-Acetyl-alpha-D-glucosamine 1-phosphate (R05332, EC 2.3.1.157). Catalysed by bifunctional UDP-N-acetylglucosamine pyrophosphorylase / glucosamine-1-phosphate N-acetyltransferase: glmU (FPL17_14730).
4. N-Acetyl-alpha-D-glucosamine 1-phosphate <=> UDP-N-acetyl-alpha-D-glucosamine. UTP + N-Acetyl-alpha-D-glucosamine 1-phosphate <=> Diphosphate + UDP-N-acetyl-alpha-D-glucosamine (R00416, EC 2.7.7.23). Catalysed by bifunctional UDP-N-acetylglucosamine pyrophosphorylase / glucosamine-1-phosphate N-acetyltransferase: glmU.
5. UDP-N-acetyl-alpha-D-glucosamine <=> UDP-N-acetyl-3-(1-carboxyvinyl)-D-glucosamine. Phosphoenolpyruvate + UDP-N-acetyl-alpha-D-glucosamine <=> UDP-N-acetyl-3-(1-carboxyvinyl)-D-glucosamine + Orthophosphate (R00660, EC 2.5.1.7). Catalysed by UDP-N-acetylglucosamine 1-carboxyvinyltransferase: murA (FPL17_10975).
6. UDP-N-acetyl-3-(1-carboxyvinyl)-D-glucosamine <=> UDP-N-acetylmuramate. UDP-N-acetylmuramate + NAD+ <=> UDP-N-acetyl-3-(1-carboxyvinyl)-D-glucosamine + NADH + H+ (R03191, EC 1.3.1.98). Catalysed by UDP-N-acetylmuramate dehydrogenase: murB (FPL17_06515). Alternatively: UDP-N-acetylmuramate + NADP+ <=> UDP-N-acetyl-3-(1-carboxyvinyl)-D-glucosamine + NADPH + H+ (R03192, EC 1.3.1.98). Catalysed by UDP-N-acetylmuramate dehydrogenase: murB.

Tryptophan biosynthesis, chorismate => tryptophan (module M00023, complete in this genome):
1. Chorismate <=> Anthranilate. Chorismate + Ammonia <=> Anthranilate + Pyruvate + H2O (R00985, EC 4.1.3.27). Catalysed by anthranilate synthase component I: trpE (FPL17_12850); anthranilate synthase component II: FPL17_01180. Alternatively: Chorismate + L-Glutamine <=> Anthranilate + Pyruvate + L-Glutamate (R00986, EC 4.1.3.27). Catalysed by anthranilate synthase component I: trpE; anthranilate synthase component II: FPL17_01180.
2. Anthranilate <=> N-(5-Phospho-D-ribosyl)anthranilate. N-(5-Phospho-D-ribosyl)anthranilate + Diphosphate <=> Anthranilate + 5-Phospho-alpha-D-ribose 1-diphosphate (R01073, EC 2.4.2.18). Catalysed by anthranilate phosphoribosyltransferase: trpD (FPL17_01160).
3. N-(5-Phospho-D-ribosyl)anthranilate <=> 1-(2-Carboxyphenylamino)-1-deoxy-D-ribulose 5-phosphate (R03509, EC 5.3.1.24). Catalysed by phosphoribosylanthranilate isomerase: FPL17_17780.
4. 1-(2-Carboxyphenylamino)-1-deoxy-D-ribulose 5-phosphate <=> Indoleglycerol phosphate. 1-(2-Carboxyphenylamino)-1-deoxy-D-ribulose 5-phosphate <=> Indoleglycerol phosphate + CO2 + H2O (R03508, EC 4.1.1.48). Catalysed by indole-3-glycerol phosphate synthase: trpC (FPL17_01155).
5. Indoleglycerol phosphate <=> L-Tryptophan. L-Serine + Indoleglycerol phosphate <=> L-Tryptophan + D-Glyceraldehyde 3-phosphate + H2O (R02722, EC 4.2.1.20). Catalysed by tryptophan synthase alpha chain: FPL17_17825; tryptophan synthase beta chain: trpB (FPL17_05565), trpB (FPL17_17785).

Ornithine biosynthesis, glutamate => ornithine (module M00028, complete in this genome):
1. L-Glutamate <=> N-Acetyl-L-glutamate. Acetyl-CoA + L-Glutamate <=> CoA + N-Acetyl-L-glutamate (R00259, EC 2.3.1.1). Catalysed by glutamate N-acetyltransferase / amino-acid N-acetyltransferase: argJ (FPL17_10825); amino-acid N-acetyltransferase: FPL17_14070.
2. N-Acetyl-L-glutamate <=> N-Acetyl-L-glutamate 5-phosphate. ATP + N-Acetyl-L-glutamate <=> ADP + N-Acetyl-L-glutamate 5-phosphate (R02649, EC 2.7.2.8). Catalysed by acetylglutamate kinase: argB (FPL17_09815).
3. N-Acetyl-L-glutamate 5-phosphate <=> N-Acetyl-L-glutamate 5-semialdehyde. N-Acetyl-L-glutamate 5-semialdehyde + Orthophosphate + NADP+ <=> N-Acetyl-L-glutamate 5-phosphate + NADPH + H+ (R03443, EC 1.2.1.38). Catalysed by N-acetyl-gamma-glutamyl-phosphate reductase: FPL17_04585.
4. N-Acetyl-L-glutamate 5-semialdehyde <=> N-Acetylornithine. N-Acetylornithine + 2-Oxoglutarate <=> N-Acetyl-L-glutamate 5-semialdehyde + L-Glutamate (R02283, EC 2.6.1.11). Catalysed by acetylornithine/N-succinyldiaminopimelate aminotransferase: FPL17_04415.
5. N-Acetylornithine <=> L-Ornithine. N-Acetylornithine + H2O <=> Acetate + L-Ornithine (R00669, EC 3.5.1.16). Catalysed by acetylornithine deacetylase: argE (FPL17_13700). Alternatively: N-Acetylornithine + L-Glutamate <=> L-Ornithine + N-Acetyl-L-glutamate (R02282, EC 2.3.1.35). Catalysed by glutamate N-acetyltransferase / amino-acid N-acetyltransferase: argJ.

Glyoxylate cycle (module M00012, complete in this genome):
1. Acetyl-CoA + Oxaloacetate <=> Citrate. Reaction R00351 (gltA, prpC), as in step 1 of module M00009.
2. Citrate <=> cis-Aconitate. Reaction R01325 (acnA, FPL17_03570), as in step 2 of module M00009.
3. cis-Aconitate <=> Isocitrate. Reaction R01900 (acnA, FPL17_03570), as in step 2 of module M00009.
4. Isocitrate <=> Glyoxylate. Isocitrate <=> Succinate + Glyoxylate (R00479, EC 4.1.3.1). Catalysed by isocitrate/methylisocitrate lyase: FPL17_01405.
5. Acetyl-CoA + Glyoxylate <=> (S)-Malate. (S)-Malate + CoA <=> Acetyl-CoA + H2O + Glyoxylate (R00472, EC 2.3.3.9). Catalysed by malate synthase: FPL17_04350.
6. (S)-Malate <=> Oxaloacetate. Reaction R00342 (FPL17_11785), as in step 10 of module M00009.

Threonine biosynthesis, aspartate => homoserine => threonine (module M00018, complete in this genome):
1. L-Aspartate <=> 4-Phospho-L-aspartate. Reaction R00480 (FPL17_07865), as in step 1 of module M00016.
2. 4-Phospho-L-aspartate <=> L-Aspartate 4-semialdehyde. Reaction R02291 (asd), as in step 2 of module M00016.
3. L-Aspartate 4-semialdehyde <=> L-Homoserine. L-Homoserine + NAD+ <=> L-Aspartate 4-semialdehyde + NADH + H+ (R01773, EC 1.1.1.3). Catalysed by homoserine dehydrogenase: FPL17_13000. Alternatively: L-Homoserine + NADP+ <=> L-Aspartate 4-semialdehyde + NADPH + H+ (R01775, EC 1.1.1.3). Catalysed by homoserine dehydrogenase: FPL17_13000.
4. L-Homoserine <=> O-Phospho-L-homoserine. ATP + L-Homoserine <=> ADP + O-Phospho-L-homoserine (R01771, EC 2.7.1.39). Catalysed by phosphoserine / homoserine phosphotransferase: thrH (FPL17_18370); homoserine kinase type II: FPL17_15550.
5. O-Phospho-L-homoserine <=> L-Threonine. O-Phospho-L-homoserine + H2O <=> L-Threonine + Orthophosphate (R01466, EC 4.2.3.1). Catalysed by threonine synthase: FPL17_13005.

Pyrimidine deoxyribonucleotide biosynthesis, UDP => dTTP (module M00938, complete in this genome):
1. UDP <=> dUDP. Reaction R02018 (FPL17_10685, FPL17_10695), as in step 7 of module M00053.
2. dUDP <=> dUTP. Reaction R02331 (FPL17_17230), as in step 8 of module M00053.
3. dUTP <=> dUMP. dUTP + H2O <=> dUMP + Diphosphate (R02100, EC 3.6.1.23). Catalysed by dUTP diphosphatase: FPL17_09825.
4. dUMP <=> dTMP. dUMP + 5,10-Methylenetetrahydrofolate <=> Dihydrofolate + dTMP (R02101, EC 2.1.1.45). Catalysed by thymidylate synthase: thyA (FPL17_11850).
5. dTMP <=> dTDP. ATP + dTMP <=> ADP + dTDP (R02094, EC 2.7.4.9). Catalysed by dTMP kinase: FPL17_08145.
6. dTDP <=> dTTP. ATP + dTDP <=> ADP + dTTP (R02093, EC 2.7.4.6). Catalysed by nucleoside-diphosphate kinase: FPL17_17230.

Guanine ribonucleotide biosynthesis, IMP => GDP,GTP (module M00050, complete in this genome):
1. IMP <=> Xanthosine 5'-phosphate. IMP + NAD+ + H2O <=> Xanthosine 5'-phosphate + NADH + H+ (R01130, EC 1.1.1.205). Catalysed by IMP dehydrogenase: guaB (FPL17_15185).
2. Xanthosine 5'-phosphate <=> GMP. ATP + Xanthosine 5'-phosphate + Ammonia <=> AMP + Diphosphate + GMP (R01230, EC 6.3.5.2). Catalysed by GMP synthase (glutamine-hydrolysing): FPL17_07630, guaA (FPL17_13605). Alternatively: ATP + Xanthosine 5'-phosphate + L-Glutamine + H2O <=> AMP + Diphosphate + GMP + L-Glutamate (R01231, EC 6.3.5.2). Catalysed by GMP synthase (glutamine-hydrolysing): FPL17_07630, guaA.
3. GMP <=> GDP. ATP + GMP <=> ADP + GDP (R00332, EC 2.7.4.8). Catalysed by guanylate kinase: FPL17_15990.
4. GDP <=> GTP. ATP + GDP <=> ADP + GTP (R00330, EC 2.7.4.6). Catalysed by nucleoside-diphosphate kinase: FPL17_17230.

Pyrimidine ribonucleotide biosynthesis, UMP => UDP/UTP,CDP/CTP (module M00052, complete in this genome):
1. UMP <=> UDP. ATP + UMP <=> ADP + UDP (R00158, EC 2.7.4.22). Catalysed by uridylate kinase: pyrH (FPL17_06085).
2. UDP <=> UTP. ATP + UDP <=> ADP + UTP (R00156, EC 2.7.4.6). Catalysed by nucleoside-diphosphate kinase: FPL17_17230.
3. UTP <=> CTP. ATP + UTP + Ammonia <=> ADP + Orthophosphate + CTP (R00571, EC 6.3.4.2). Catalysed by CTP synthase: FPL17_04655. Alternatively: ATP + UTP + L-Glutamine + H2O <=> ADP + Orthophosphate + CTP + L-Glutamate (R00573, EC 6.3.4.2). Catalysed by CTP synthase: FPL17_04655.
4. CTP <=> CDP. ATP + CDP <=> ADP + CTP (R00570, EC 2.7.4.6). Catalysed by nucleoside-diphosphate kinase: FPL17_17230.

Pantothenate biosynthesis, valine/L-aspartate => pantothenate (module M00119, complete in this genome):
1. L-Valine <=> 3-Methyl-2-oxobutanoic acid. Reaction R01214 (FPL17_17590), as in step 5 of module M00019.
2. 3-Methyl-2-oxobutanoic acid <=> 2-Dehydropantoate. 5,10-Methylenetetrahydrofolate + 3-Methyl-2-oxobutanoic acid + H2O <=> Tetrahydrofolate + 2-Dehydropantoate (R01226, EC 2.1.2.11). Catalysed by 3-methyl-2-oxobutanoate hydroxymethyltransferase: panB (FPL17_11230).
3. 2-Dehydropantoate <=> (R)-Pantoate. (R)-Pantoate + NADP+ <=> 2-Dehydropantoate + NADPH + H+ (R02472, EC 1.1.1.169). Catalysed by 2-dehydropantoate 2-reductase: FPL17_04805.
4. New starting compound: L-Aspartate <=> beta-Alanine. L-Aspartate <=> beta-Alanine + CO2 (R00489, EC 4.1.1.11). Catalysed by aspartate 1-decarboxylase: FPL17_10085.
5. (R)-Pantoate + beta-Alanine <=> Pantothenate. ATP + (R)-Pantoate + beta-Alanine <=> AMP + Diphosphate + Pantothenate (R02473, EC 6.3.2.1). Catalysed by pantoate--beta-alanine ligase: FPL17_11225.

Pentose phosphate pathway, non-oxidative phase, fructose-6P => ribose-5P (module M00007, complete in this genome):
1. D-Fructose 6-phosphate + D-Glyceraldehyde 3-phosphate <=> D-Erythrose 4-phosphate + D-Xylulose 5-phosphate (R01067, EC 2.2.1.1). Catalysed by transketolase: tkt (FPL17_06860).
2. D-Erythrose 4-phosphate + D-Fructose 6-phosphate <=> Sedoheptulose 7-phosphate + D-Glyceraldehyde 3-phosphate. Sedoheptulose 7-phosphate + D-Glyceraldehyde 3-phosphate <=> D-Erythrose 4-phosphate + D-Fructose 6-phosphate (R08575, EC 2.2.1.2). Catalysed by transaldolase: tal (FPL17_07515).
3. Sedoheptulose 7-phosphate + D-Glyceraldehyde 3-phosphate <=> D-Ribose 5-phosphate + D-Xylulose 5-phosphate (R01641, EC 2.2.1.1). Catalysed by transketolase: tkt.
4. D-Xylulose 5-phosphate <=> D-Ribulose 5-phosphate. D-Ribulose 5-phosphate <=> D-Xylulose 5-phosphate (R01529, EC 5.1.3.1). Catalysed by ribulose-phosphate 3-epimerase: FPL17_10865.
5. D-Ribulose 5-phosphate <=> D-Ribose 5-phosphate. D-Ribose 5-phosphate <=> D-Ribulose 5-phosphate (R01056, EC 5.3.1.6). Catalysed by ribose 5-phosphate isomerase A: rpiA (FPL17_04565).

Coenzyme A biosynthesis, pantothenate => CoA (module M00120, complete in this genome):
1. Pantothenate <=> D-4'-Phosphopantothenate. ATP + Pantothenate <=> ADP + D-4'-Phosphopantothenate (R03018, EC 2.7.1.33). Catalysed by type III pantothenate kinase: FPL17_10375.
2. D-4'-Phosphopantothenate <=> (R)-4'-Phosphopantothenoyl-L-cysteine. CTP + D-4'-Phosphopantothenate + L-Cysteine <=> CMP + Diphosphate + (R)-4'-Phosphopantothenoyl-L-cysteine (R04231, EC 6.3.2.5). Catalysed by phosphopantothenoylcysteine decarboxylase / phosphopantothenate---cysteine ligase: coaBC (FPL17_11630).
3. (R)-4'-Phosphopantothenoyl-L-cysteine <=> Pantetheine 4'-phosphate. (R)-4'-Phosphopantothenoyl-L-cysteine <=> Pantetheine 4'-phosphate + CO2 (R03269, EC 4.1.1.36). Catalysed by phosphopantothenoylcysteine decarboxylase / phosphopantothenate---cysteine ligase: coaBC.
4. Pantetheine 4'-phosphate <=> Dephospho-CoA. ATP + Pantetheine 4'-phosphate <=> Diphosphate + Dephospho-CoA (R03035, EC 2.7.7.3). Catalysed by pantetheine-phosphate adenylyltransferase: coaD (FPL17_09990).
5. Dephospho-CoA <=> CoA. ATP + Dephospho-CoA <=> ADP + CoA (R00130, EC 2.7.1.24). Catalysed by dephospho-CoA kinase: FPL17_12595.

Biotin biosynthesis, pimeloyl-ACP/CoA => biotin (module M00123, complete in this genome):
1. Pimeloyl-[acyl-carrier protein] <=> 8-Amino-7-oxononanoate. Pimeloyl-[acyl-carrier protein] + L-Alanine <=> 8-Amino-7-oxononanoate + Acyl-carrier protein + CO2 (R10124, EC 2.3.1.47). Catalysed by 8-amino-7-oxononanoate synthase: FPL17_10260.
2. New starting compound: Pimeloyl-CoA <=> 8-Amino-7-oxononanoate. Pimeloyl-CoA + L-Alanine <=> 8-Amino-7-oxononanoate + CoA + CO2 (R03210, EC 2.3.1.47). Catalysed by 8-amino-7-oxononanoate synthase: FPL17_10260.
3. 8-Amino-7-oxononanoate <=> 7,8-Diaminononanoate. S-Adenosyl-L-methionine + 8-Amino-7-oxononanoate <=> S-Adenosyl-4-methylthio-2-oxobutanoate + 7,8-Diaminononanoate (R03231, EC 2.6.1.62). Catalysed by adenosylmethionine---8-amino-7-oxononanoate aminotransferase: bioA (FPL17_10265).
4. 7,8-Diaminononanoate <=> Dethiobiotin. ATP + 7,8-Diaminononanoate + CO2 <=> ADP + Orthophosphate + Dethiobiotin (R03182, EC 6.3.3.3). Catalysed by dethiobiotin synthetase: bioD (FPL17_10250).
5. Dethiobiotin <=> Biotin. Dethiobiotin + Sulfur donor + 2 S-Adenosyl-L-methionine + 2 e- + 2 H+ <=> Biotin + 2 L-Methionine + 2 5'-Deoxyadenosine (R01078, EC 2.8.1.6). Catalysed by biotin synthase: bioB (FPL17_02445), bioB (FPL17_06935).

Arginine succinyltransferase pathway, arginine => glutamate (module M00879, complete in this genome):
1. L-Arginine <=> N2-Succinyl-L-arginine. Succinyl-CoA + L-Arginine <=> CoA + N2-Succinyl-L-arginine (R00832, EC 2.3.1.109). Catalysed by arginine N-succinyltransferase: astA (FPL17_01860), astA (FPL17_08920).
2. N2-Succinyl-L-arginine <=> N2-Succinyl-L-ornithine. N2-Succinyl-L-arginine + 2 H2O <=> N2-Succinyl-L-ornithine + CO2 + 2 Ammonia (R04189, EC 3.5.3.23). Catalysed by succinylarginine dihydrolase: astB (FPL17_08910).
3. N2-Succinyl-L-ornithine <=> N-Succinyl-L-glutamate 5-semialdehyde. N2-Succinyl-L-ornithine + 2-Oxoglutarate <=> N-Succinyl-L-glutamate 5-semialdehyde + L-Glutamate (R04217, EC 2.6.1.81). Catalysed by succinylornithine aminotransferase: FPL17_08925.
